One subsystem of ModelinRefCondition_trp_L_c (bgoli/cbmpy-dev), a genome-scale metabolic model of an organism or community that the file does not name: 6 reactions.
The model file names no subsystems; reactions are grouped by the subsystem or pathway that their identifiers have in BiGG, VMH, KEGG or MetaCyc, so a group may be only a fragment of its pathway.

reaction | equation | compartment | EC | gene rule | PMID
alanine racemase | L-Alanine ⇌ D-Alanine | cytosol | 5.1.1.1 | - | -
aspartate-semialdehyde dehydrogenase, irreversible | H+ + NADPH + 4-Phospho-L-aspartate → NADP+ + Phosphate + L-Aspartate 4-semialdehyde | cytosol | - | - | -
L-asparaginase | H2O + L-Asparagine → L-Aspartate + Ammonium | cytosol | 3.5.1.1, 3.5.1.38, 3.5.5.4 | - | -
aspartate transaminase | 2-Oxoglutarate + L-Aspartate ⇌ L-Glutamate + Oxaloacetate | cytosol | 2.6.1.1 | - | -
L-aspartate oxidase | L-Aspartate + H2O + O2 → Ammonium + Oxaloacetate + Hydrogen peroxide | cytosol | 1.4.3.16, 1.4.3.2 | - | -
asparagine synthase (glutamine-hydrolysing) | ATP + H2O + L-Glutamine + L-Aspartate → H+ + Diphosphate + L-Glutamate + AMP + L-Asparagine | cytosol | 6.3.5.4 | - | -

Subsystem: Alanine and Aspartate Metabolism